One subsystem of SRR9220391.asm1 (Gibbons-Lab/2021_microbiome_course_data), a genome-scale metabolic model of an organism or community that the file does not name: 66 reactions and 76 genes.
The model file names no subsystems; reactions are grouped by the subsystem or pathway that their identifiers have in BiGG, VMH, KEGG or MetaCyc, so a group may be only a fragment of its pathway.

1. 4 aminobutyrate reversible transport in via proton symport
   4-Aminobutanoate [extracellular space] + H+ [extracellular space] → 4-Aminobutanoate [cytosol] + H+ [cytosol]
   Genes: k141_49_9

2. Acetaldehyde reversible transport
   Acetaldehyde [extracellular space] ⇌ Acetaldehyde [cytosol]
   Genes: none (spontaneous)

3. N-acetyl-D-mannosamine transport via PTS
   N-Acetyl-D-mannosamine [extracellular space] + Phosphoenolpyruvate [cytosol] → N-Acetyl-D-mannosamine 6-phosphate [cytosol] + Pyruvate [cytosol]
   Genes: k141_100_143 or k141_209_13

4. Acetate transporter
   Acetate [extracellular space] → Acetate [cytosol]
   Genes: k141_51_126

5. 2 oxoglutarate reversible transport via symport
   2-Oxoglutarate [extracellular space] + H+ [extracellular space] → 2-Oxoglutarate [cytosol] + H+ [cytosol]
   Genes: k141_106_42 or k141_168_47 or k141_88_212

6. L alanine reversible transport via proton symport
   L-Alanine [extracellular space] + H+ [extracellular space] → L-Alanine [cytosol] + H+ [cytosol]
   Genes: k141_125_108 or k141_149_72 or k141_51_129

7. Alanine-Sodium symporter
   L-Alanine [extracellular space] + Sodium [extracellular space] → L-Alanine [cytosol] + Sodium [cytosol]
   Genes: k141_149_72 or k141_169_97 or k141_51_129

8. L arganine reversible transport via proton symport
   L-Arginine [extracellular space] + H+ [extracellular space] → L-Arginine [cytosol] + H+ [cytosol]
   Genes: k141_125_108 or k141_169_97 or k141_61_111

9. ARGtiDF
   L-Arginine [extracellular space] ⇌ L-Arginine [cytosol]
   Genes: k141_169_97 or k141_18_17

10. Benzoate transport (diffusion)
   Benzoate [extracellular space] ⇌ Benzoate [cytosol]
   Genes: none (spontaneous)

11. Choline transport via proton symport
   Choline [extracellular space] + H+ [extracellular space] → Choline [cytosol] + H+ [cytosol]
   Genes: k141_110_59 or k141_213_100

12. CO2 transporter via diffusion
   CO2 [extracellular space] ⇌ CO2 [cytosol]
   Genes: k141_88_56 (can also be spontaneous)

13. L cysteine reversible transport via proton symport
   L-Cysteine [extracellular space] + H+ [extracellular space] → L-Cysteine [cytosol] + H+ [cytosol]
   Genes: k141_213_170

14. Cytidine transport in via sodium symport
   Cytidine [extracellular space] + Sodium [extracellular space] → Cytidine [cytosol] + Sodium [cytosol]
   Genes: k141_100_126 or k141_125_116

15. Deoxyadenosine transport in via proton symport
   Deoxyadenosine [extracellular space] + H+ [extracellular space] → Deoxyadenosine [cytosol] + H+ [cytosol]
   Genes: k141_100_126 or k141_125_116

16. Deoxycytidine transport in via proton symport
   Deoxycytidine [extracellular space] + H+ [extracellular space] → Deoxycytidine [cytosol] + H+ [cytosol]
   Genes: k141_100_126 or k141_125_113 or k141_125_116

17. Deoxyguanosine transport in via proton symport
   Deoxyguanosine [extracellular space] + H+ [extracellular space] → Deoxyguanosine [cytosol] + H+ [cytosol]
   Genes: k141_100_126

18. Deoxyinosine transport in via proton symport
   Deoxyinosine [extracellular space] + H+ [extracellular space] → Deoxyinosine [cytosol] + H+ [cytosol]
   Genes: k141_100_126

19. Deoxyribose transport via ABC system
   ATP [cytosol] + Deoxyribose [extracellular space] + H2O [cytosol] → ADP [cytosol] + Deoxyribose [cytosol] + H+ [cytosol] + Phosphate [cytosol]
   Genes: k141_188_104 and k141_188_105 and k141_188_106 and k141_188_107

20. Deoxyuridine transport in via proton symport
   Deoxyuridine [extracellular space] + H+ [extracellular space] → Deoxyuridine [cytosol] + H+ [cytosol]
   Genes: k141_100_126 or k141_125_116

21. D lactate transport via proton symport
   H+ [extracellular space] + D-Lactate [extracellular space] → H+ [cytosol] + D-Lactate [cytosol]
   Genes: k141_175_2

22. Ethanolamine transport via diffusion  extracellular
   Ethanolamine [extracellular space] ⇌ Ethanolamine [cytosol]
   Genes: k141_100_169

23. Iron  II  transport
   Fe2+ [extracellular space] → Fe2+ [cytosol]
   Genes: k141_131_66 or k141_151_47 or k141_187_66 or k141_82_12

24. Transport of N-Formimidoyl-L-Glutamate
   N-Formimidoyl-L-glutamate [cytosol] ⇌ N-Formimidoyl-L-glutamate [extracellular space]

25. Formate transport via diffusion
   Formate [cytosol] → Formate [extracellular space]
   Genes: k141_88_30

26. Fructose transport via PEP:Pyr PTS (f6p generating)
   D-Fructose [extracellular space] + Phosphoenolpyruvate [cytosol] → D-Fructose 6-phosphate [cytosol] + Pyruvate [cytosol]
   Genes: k141_125_119 or (k141_125_119 and k141_175_166) or (k141_175_164 and k141_213_81) or (k141_17_18 and k141_17_19) or (k141_175_163 and k141_181_120 and k141_213_81) or (k141_175_164 and k141_181_121 and k141_213_81) or (k141_175_164 and k141_181_121 and k141_213_81 and k141_213_83)

27. Fumarate transport via proton symport (2 H)
   Fumarate [extracellular space] + 2 H+ [extracellular space] → Fumarate [cytosol] + 2 H+ [cytosol]
   Genes: k141_64_12

28. D-glucose transport in via proton symport
   D-Glucose [extracellular space] + H+ [extracellular space] → D-Glucose [cytosol] + H+ [cytosol]
   Genes: k141_188_40 or k141_49_143

29. L glutamine reversible transport via proton symport
   L-Glutamine [extracellular space] + H+ [extracellular space] → L-Glutamine [cytosol] + H+ [cytosol]
   Genes: k141_125_108

30. Glyceraldehyde facilitated diffusion
   D-Glyceraldehyde [extracellular space] ⇌ D-Glyceraldehyde [cytosol]
   Genes: k141_131_79 or k141_88_56

31. Glycolate transport via proton symport, reversible
   Glycolate [extracellular space] + H+ [extracellular space] → Glycolate [cytosol] + H+ [cytosol]
   Genes: k141_175_2 or k141_184_67

32. Glycerol transport via channel
   Glycerol [cytosol] ⇌ Glycerol [extracellular space]
   Genes: k141_131_79 or k141_88_56

33. Glycine reversible transport via proton symport
   Glycine [extracellular space] + H+ [extracellular space] → Glycine [cytosol] + H+ [cytosol]
   Genes: k141_125_108 or k141_149_72 or k141_151_31 or k141_51_129

34. Glycine transport via sodium symport
   Glycine [extracellular space] + Sodium [extracellular space] → Glycine [cytosol] + Sodium [cytosol]
   Genes: k141_51_129

35. Guanine transport
   Guanine [extracellular space] ⇌ Guanine [cytosol]
   Genes: k141_169_85

36. Guanine reversible transport via proton symport
   Guanine [extracellular space] + H+ [extracellular space] → Guanine [cytosol] + H+ [cytosol]
   Genes: k141_188_23 or k141_188_74

37. H2O transport via diffusion
   H2O [extracellular space] ⇌ H2O [cytosol]
   Genes: k141_131_79 or k141_188_40 or k141_88_56 (can also be spontaneous)

38. Hypoxanthine reversible transport via proton symport
   H+ [extracellular space] + Hypoxanthine [extracellular space] → H+ [cytosol] + Hypoxanthine [cytosol]
   Genes: k141_188_23 or k141_188_74

39. L lysine reversible transport via proton symport
   H+ [extracellular space] + L-Lysine [extracellular space] → H+ [cytosol] + L-Lysine [cytosol]
   Genes: k141_125_108

40. LYStiDF
   L-Lysine [extracellular space] ⇌ L-Lysine [cytosol]
   Genes: k141_125_108 or k141_169_97 or k141_18_17

41. L lactate reversible transport via proton symport
   H+ [extracellular space] + L-Lactate [extracellular space] → H+ [cytosol] + L-Lactate [cytosol]
   Genes: k141_175_2 or k141_184_67 or k141_61_158

42. Maltotetraose transport via ABC system, EC 3.6.3
   ATP [cytosol] + H2O [cytosol] + Maltotetraose [extracellular space] → ADP [cytosol] + H+ [cytosol] + Maltotetraose [cytosol] + Phosphate [cytosol]
   Genes: k141_181_104 and k141_181_105 and k141_181_106

43. Maltose transport in via proton symport
   H+ [extracellular space] + Maltose [extracellular space] → H+ [cytosol] + Maltose [cytosol]
   Genes: k141_51_91

44. Malate transport via proton symport (2 H)
   2 H+ [extracellular space] + L-Malate [extracellular space] → 2 H+ [cytosol] + L-Malate [cytosol]
   Genes: k141_64_12

45. D mannose transport in via proton symport
   H+ [extracellular space] + D-Mannose [extracellular space] → H+ [cytosol] + D-Mannose [cytosol]
   Genes: k141_159_28 or k141_181_107 or k141_51_91

46. Sodium transport (uniport)
   Sodium [extracellular space] → Sodium [cytosol]
   Genes: k141_181_73 or k141_188_40

47. Sodium proton antiporter  HNA is 11
   H+ [extracellular space] + Sodium [cytosol] → H+ [cytosol] + Sodium [extracellular space]
   Genes: k141_100_25 or k141_169_90 or k141_181_73 or k141_51_120

48. Ammonia reversible transport
   Ammonium [extracellular space] ⇌ Ammonium [cytosol]
   Genes: k141_131_79 or k141_169_64

49. Nmntp
   H+ [extracellular space] + NMN [extracellular space] → H+ [cytosol] + NMN [cytosol]
   Genes: k141_218_4

50. Heme transport
   Protoheme [extracellular space] ⇌ Protoheme [cytosol]

51. Phosphate reversible transport via symport
   H+ [extracellular space] + Phosphate [extracellular space] → H+ [cytosol] + Phosphate [cytosol]
   Genes: k141_175_22 or k141_49_115

52. Pantothenate reversible transport via proton symport
   H+ [extracellular space] + (R)-Pantothenate [extracellular space] → H+ [cytosol] + (R)-Pantothenate [cytosol]
   Genes: k141_181_71

53. L proline reversible transport via proton symport
   H+ [extracellular space] + L-Proline [extracellular space] → H+ [cytosol] + L-Proline [cytosol]
   Genes: k141_168_47 or k141_169_10 or k141_175_276 or k141_181_32 or k141_29_29

54. Na+/Proline-L symporter
   Sodium [extracellular space] + L-Proline [extracellular space] → Sodium [cytosol] + L-Proline [cytosol]
   Genes: k141_29_29

55. Pyruvate transport in via proton symport
   H+ [extracellular space] + Pyruvate [extracellular space] → H+ [cytosol] + Pyruvate [cytosol]
   Genes: k141_49_115

56. Spermidine transport in via proton antiport
   H+ [extracellular space] + Spermidine [cytosol] → H+ [cytosol] + Spermidine [extracellular space]
   Genes: k141_5_49

57. Succinate transport via proton symport
   H+ [extracellular space] + Succinate [extracellular space] → H+ [cytosol] + Succinate [cytosol]
   Genes: k141_149_5 or k141_64_12 or k141_88_212

58. Thymidine transport in via sodium symport
   Sodium [extracellular space] + Thymidine [extracellular space] → Sodium [cytosol] + Thymidine [cytosol]
   Genes: k141_100_126 or k141_125_116

59. Thymine reversible transport via facilated diffusion
   Thymine [extracellular space] ⇌ Thymine [cytosol]
   Genes: k141_169_85

60. Uracil transport via facilated diffusion
   Uracil [extracellular space] ⇌ Uracil [cytosol]
   Genes: k141_100_216 or k141_169_85

61. Urea transport via facilitate diffusion
   Urea [extracellular space] ⇌ Urea [cytosol]
   Genes: k141_131_79 or k141_188_40 or k141_88_56

62. Uridine transport in via proton symport
   H+ [extracellular space] + Uridine [extracellular space] → H+ [cytosol] + Uridine [cytosol]
   Genes: k141_100_126 or k141_125_113 or k141_125_116

63. D xylose reversible transport
   D-Xylose [extracellular space] ⇌ D-Xylose [cytosol]
   Genes: k141_184_15 or (k141_175_171 and k141_213_81 and k141_213_83)

64. Ornithine transport via diffusion
   Ornithine [extracellular space] ⇌ Ornithine [cytosol]
   Genes: k141_169_97 or k141_18_17

65. Putrescine/ornithine antiporter
   Ornithine [cytosol] + Putrescine [extracellular space] ⇌ Ornithine [extracellular space] + Putrescine [cytosol]
   Genes: k141_149_8

66. Orntithine reversible transport in via proton symport
   H+ [extracellular space] + Ornithine [extracellular space] → H+ [cytosol] + Ornithine [cytosol]
   Genes: k141_125_108

Genes: k141_49_9, k141_100_143, k141_209_13, k141_51_126, k141_106_42, k141_168_47, k141_88_212, k141_125_108, k141_149_72, k141_51_129, k141_169_97, k141_61_111, k141_18_17, k141_110_59, k141_213_100, k141_88_56, k141_213_170, k141_100_126, k141_125_116, k141_125_113, k141_188_104, k141_188_105, k141_188_106, k141_188_107, k141_175_2, k141_100_169, k141_131_66, k141_151_47, k141_187_66, k141_82_12, k141_88_30, k141_125_119, k141_175_166, k141_175_164, k141_213_81, k141_17_18, k141_17_19, k141_175_163, k141_181_120, k141_181_121, k141_213_83, k141_64_12, k141_188_40, k141_49_143, k141_131_79, k141_184_67, k141_151_31, k141_169_85, k141_188_23, k141_188_74, k141_61_158, k141_181_104, k141_181_105, k141_181_106, k141_51_91, k141_159_28, k141_181_107, k141_181_73, k141_100_25, k141_169_90, k141_51_120, k141_169_64, k141_218_4, k141_175_22, k141_49_115, k141_181_71, k141_169_10, k141_175_276, k141_181_32, k141_29_29, k141_149_8, k141_5_49, k141_149_5, k141_100_216, k141_184_15, k141_175_171

Subsystem: Transport, extracellular